2-Oxocarboxylic acid metabolism - Candidatus Odyssella acanthamoebae
KEGG pathway paca01210
Organism: Candidatus Odyssella acanthamoebae (Prokaryotes > Bacteria > Alphaproteobacteria > Odyssella)
The steps and any description are KEGG's general ones. This genome's genes are matched to them by orthology.
Class: Pathway map

[Citrate cycle, first carbon oxidation, oxaloacetate => 2-oxoglutarate (module M00010, complete in this genome)]
1) Oxaloacetate + Acetyl-CoA => Citrate. Citrate + CoA <=> Acetyl-CoA + H2O + Oxaloacetate (R00351, EC 2.3.3.1). Catalysed by citrate synthase: gltA (ID47_03825).
2) Citrate => Isocitrate. Citrate <=> cis-Aconitate + H2O (R01325, EC 4.2.1.3). Catalysed by aconitate hydratase: ID47_04575. Then: Isocitrate <=> cis-Aconitate + H2O (R01900, EC 4.2.1.3). Catalysed by aconitate hydratase: ID47_04575. Alternatively: Citrate <=> Isocitrate (R01324, EC 4.2.1.3). Catalysed by aconitate hydratase: ID47_04575.
3) Isocitrate => 2-Oxoglutarate. Isocitrate + NADP+ <=> Oxalosuccinate + NADPH + H+ (R01899, EC 1.1.1.42). Catalysed by isocitrate dehydrogenase: ID47_06075. Then: Oxalosuccinate <=> 2-Oxoglutarate + CO2 (R00268, EC 1.1.1.42). Catalysed by isocitrate dehydrogenase: ID47_06075. Alternatively: Isocitrate + NADP+ <=> 2-Oxoglutarate + CO2 + NADPH + H+ (R00267, EC 1.1.1.42). Catalysed by isocitrate dehydrogenase: ID47_06075.

[Further reactions]
- L-Aspartate => 4-Phospho-L-aspartate. ATP + L-Aspartate <=> ADP + 4-Phospho-L-aspartate (R00480, EC 2.7.2.4). Catalysed by aspartate kinase: ID47_04690.
- 4-Phospho-L-aspartate => L-Aspartate 4-semialdehyde. L-Aspartate 4-semialdehyde + Orthophosphate + NADP+ <=> 4-Phospho-L-aspartate + NADPH + H+ (R02291, EC 1.2.1.11). Catalysed by aspartate-semialdehyde dehydrogenase: ID47_08085.
- Links 2-Oxoglutarate + L-Phenylalanine and L-Glutamate + Phenylpyruvate. L-Phenylalanine + 2-Oxoglutarate <=> Phenylpyruvate + L-Glutamate (R00694, EC 2.6.1.1). Catalysed by aspartate aminotransferase: ID47_02000.
- Links 2-Oxoglutarate + L-Tyrosine and L-Glutamate + 3-(4-Hydroxyphenyl)pyruvate. L-Tyrosine + 2-Oxoglutarate <=> 3-(4-Hydroxyphenyl)pyruvate + L-Glutamate (R00734, EC 2.6.1.1). Catalysed by aspartate aminotransferase: ID47_02000.
- 2-Oxoglutarate => Succinyl-CoA. 2-Oxoglutarate + CoA + NAD+ <=> Succinyl-CoA + CO2 + NADH + H+ (R08549, EC 1.2.1.105). Catalysed by 2-oxoglutarate dehydrogenase E1 component: sucA (ID47_01810); dihydrolipoyl dehydrogenase: ID47_01820, ID47_03610; 2-oxoglutarate dehydrogenase E2 component (dihydrolipoamide succinyltransferase): ID47_01815.
- 2-Oxoadipate => Glutaryl-CoA. 2-Oxoadipate + CoA + NAD+ <=> Glutaryl-CoA + CO2 + NADH + H+ (R01933, EC 1.2.1.-). Catalysed by dihydrolipoyl dehydrogenase: ID47_01820, ID47_03610; 2-oxoglutarate dehydrogenase E2 component (dihydrolipoamide succinyltransferase): ID47_01815.
- Pyruvate => Acetyl-CoA. Pyruvate + CoA + NAD+ <=> Acetyl-CoA + CO2 + NADH + H+ (R00209, EC 1.2.1.104). Catalysed by pyruvate dehydrogenase E1 component subunit alpha: ID47_05820; pyruvate dehydrogenase E1 component subunit beta: ID47_05815; dihydrolipoyl dehydrogenase: ID47_01820, ID47_03610; pyruvate dehydrogenase E2 component (dihydrolipoyllysine-residue acetyltransferase): ID47_05810.
- 3-Methyl-2-oxobutanoic acid => 2-Methylpropanoyl-CoA. 3-Methyl-2-oxobutanoic acid + CoA + NAD+ <=> 2-Methylpropanoyl-CoA + CO2 + NADH + H+ (R01210, EC 1.2.1.25). Catalysed by dihydrolipoyl dehydrogenase: ID47_01820, ID47_03610.
- (S)-3-Methyl-2-oxopentanoic acid => (S)-2-Methylbutanoyl-CoA. (S)-3-Methyl-2-oxopentanoic acid + CoA + NAD+ <=> (S)-2-Methylbutanoyl-CoA + CO2 + NADH + H+ (R03171, EC 1.2.1.25). Catalysed by dihydrolipoyl dehydrogenase: ID47_01820, ID47_03610.
- Oxaloacetate <=> L-Aspartate. L-Aspartate + 2-Oxoglutarate <=> Oxaloacetate + L-Glutamate (R00355, EC 2.6.1.1). Catalysed by aspartate aminotransferase: ID47_02000.
- 4-Methyl-2-oxopentanoate => 3-Methylbutanoyl-CoA. 4-Methyl-2-oxopentanoate + CoA + NAD+ <=> 3-Methylbutanoyl-CoA + CO2 + NADH + H+ (R01651, EC 1.2.1.25). Catalysed by dihydrolipoyl dehydrogenase: ID47_01820, ID47_03610.

[Modules complete in this genome]
- Citrate cycle, first carbon oxidation, oxaloacetate => 2-oxoglutarate (M00010)
- Citrate cycle, second carbon oxidation, 2-oxoglutarate => oxaloacetate (M00011)
- Pyruvate oxidation, pyruvate => acetyl-CoA (M00307)
